Glyoxylate and dicarboxylate metabolism - Palleronia sp. THAF1
KEGG pathway maru00630
Organism: Palleronia sp. THAF1 (Prokaryotes > Bacteria > Alphaproteobacteria > Palleronia)
Genes are placed on KEGG's reference pathway by orthology. The organism may not use every step.
Class: Metabolism > Carbohydrate metabolism

Ethylmalonyl pathway (module M00373, complete in this genome)
1) Acetyl-CoA => Acetoacetyl-CoA. 2 Acetyl-CoA <=> CoA + Acetoacetyl-CoA (R00238, EC 2.3.1.16, 2.3.1.9). Catalysed by acetyl-CoA C-acetyltransferase: phbA (FIU81_14085), bktB (FIU81_15145), fadA1 (FIU81_01395), fadA3 (FIU81_08815), thlA (FIU81_04275), fadA2 (FIU81_04930).
2) Acetoacetyl-CoA => (R)-3-Hydroxybutanoyl-CoA. (R)-3-Hydroxybutanoyl-CoA + NADP+ <=> Acetoacetyl-CoA + NADPH + H+ (R01977, EC 1.1.1.36). Catalysed by acetoacetyl-CoA reductase: phbB (FIU81_14075).
3) (R)-3-Hydroxybutanoyl-CoA => Crotonoyl-CoA. (R)-3-Hydroxybutanoyl-CoA <=> Crotonoyl-CoA + H2O (R03027, EC 4.2.1.55). Catalysed by 3-hydroxybutyryl-CoA dehydratase: phaJ (FIU81_13165).
4) Crotonoyl-CoA => (2S)-Ethylmalonyl-CoA. (2S)-Ethylmalonyl-CoA + NADP+ <=> Crotonoyl-CoA + CO2 + NADPH + H+ (R09291, EC 1.3.1.85). Catalysed by crotonyl-CoA carboxylase/reductase: ccrA2 (FIU81_04185).
5) (2S)-Ethylmalonyl-CoA <=> (2R)-Ethylmalonyl-CoA (R09979, EC 5.1.99.1). Catalysed by methylmalonyl-CoA/ethylmalonyl-CoA epimerase: FIU81_01600.
6) (2R)-Ethylmalonyl-CoA <=> (2S)-Methylsuccinyl-CoA (R09292, EC 5.4.99.63). Catalysed by ethylmalonyl-CoA mutase: mutB (FIU81_04175).
7) (2S)-Methylsuccinyl-CoA => 2-Methylfumaryl-CoA. (2S)-Methylsuccinyl-CoA + Electron-transferring flavoprotein <=> 2-Methylfumaryl-CoA + Reduced electron-transferring flavoprotein (R09293, EC 1.3.8.12). Catalysed by (2S)-methylsuccinyl-CoA dehydrogenase: mmgC4 (FIU81_13010).
8) 2-Methylfumaryl-CoA => L-erythro-3-Methylmalyl-CoA. L-erythro-3-Methylmalyl-CoA <=> 2-Methylfumaryl-CoA + H2O (R05076, EC 4.2.1.148). Catalysed by 2-methylfumaryl-CoA hydratase: FIU81_04130.
9) L-erythro-3-Methylmalyl-CoA => Propanoyl-CoA + Glyoxylate. Propanoyl-CoA + Glyoxylate <=> L-erythro-3-Methylmalyl-CoA (R00934, EC 4.1.3.24). Catalysed by malyl-CoA/(S)-citramalyl-CoA lyase: mcl3 (FIU81_14310).
10) Glyoxylate <=> L-Malyl-CoA. L-Malyl-CoA <=> Acetyl-CoA + Glyoxylate (R00473, EC 4.1.3.24). Catalysed by malyl-CoA/(S)-citramalyl-CoA lyase: mcl3.
11) L-Malyl-CoA => (S)-Malate. L-Malyl-CoA + H2O <=> (S)-Malate + CoA (R10612, EC 3.1.2.30). Catalysed by (3S)-malyl-CoA thioesterase: mcl1 (FIU81_04115).
12) From the product of step 9: Propanoyl-CoA => (S)-Methylmalonyl-CoA. ATP + Propanoyl-CoA + HCO3- <=> ADP + Orthophosphate + (S)-Methylmalonyl-CoA (R01859, EC 6.4.1.3). Catalysed by propionyl-CoA carboxylase alpha subunit: accA2 (FIU81_11755); propionyl-CoA carboxylase beta subunit: accD2 (FIU81_11785).
13) (S)-Methylmalonyl-CoA => (R)-Methylmalonyl-CoA. (R)-Methylmalonyl-CoA <=> (S)-Methylmalonyl-CoA (R02765, EC 5.1.99.1). Catalysed by methylmalonyl-CoA/ethylmalonyl-CoA epimerase: FIU81_01600.
14) (R)-Methylmalonyl-CoA <=> Succinyl-CoA (R00833, EC 5.4.99.2). Catalysed by methylmalonyl-CoA mutase: scpA2 (FIU81_11740).

Glyoxylate cycle (module M00012, partly present)
1) Acetyl-CoA + Oxaloacetate <=> Citrate. Citrate + CoA <=> Acetyl-CoA + H2O + Oxaloacetate (R00351, EC 2.3.3.1). Catalysed by citrate synthase: gltA1 (FIU81_06045).
2) Citrate <=> cis-Aconitate. Citrate <=> cis-Aconitate + H2O (R01325, EC 4.2.1.3). Catalysed by aconitate hydratase: acnA (FIU81_09975).
3) cis-Aconitate <=> Isocitrate. Isocitrate <=> cis-Aconitate + H2O (R01900, EC 4.2.1.3). Catalysed by aconitate hydratase: acnA.
4) Isocitrate => Glyoxylate. Reaction R00479. No gene is listed for this step.
5) Acetyl-CoA + Glyoxylate => (S)-Malate. (S)-Malate + CoA <=> Acetyl-CoA + H2O + Glyoxylate (R00472, EC 2.3.3.9). Catalysed by malate synthase: glcB (FIU81_11215). Alternatively: Reaction R00473 (mcl3), as in step 10 of module M00373. Then: Reaction R10612 (mcl1), as in step 11 of module M00373.
6) (S)-Malate <=> Oxaloacetate. (S)-Malate + NAD+ <=> Oxaloacetate + NADH + H+ (R00342, EC 1.1.1.37). Catalysed by malate dehydrogenase: mdh (FIU81_04095).

Further reactions
2-Phosphoglycolate => Glycolate. 2-Phosphoglycolate + H2O <=> Glycolate + Orthophosphate (R01334, EC 3.1.3.18). Catalysed by phosphoglycolate phosphatase: cbbZC (FIU81_07950), gph (FIU81_06535).
Glycolate + Oxygen <=> Glyoxylate + Hydrogen peroxide (R00475, EC 1.1.3.15). Catalysed by glycolate dehydrogenase FAD-linked subunit: FIU81_02295; glycolate dehydrogenase FAD-binding subunit: FIU81_02300; glycolate dehydrogenase iron-sulfur subunit: lutA (FIU81_02305).
Glyoxylate + L-Glutamate => 2-Oxoglutarate + Glycine. Glycine + 2-Oxoglutarate <=> Glyoxylate + L-Glutamate (R00372, EC 2.6.1.44). Catalysed by alanine-glyoxylate transaminase / serine-glyoxylate transaminase / serine-pyruvate transaminase: FIU81_10195.
Glyoxylate => Glycine. L-Alanine + Glyoxylate <=> Pyruvate + Glycine (R00369, EC 2.6.1.44). Catalysed by alanine-glyoxylate transaminase / serine-glyoxylate transaminase / serine-pyruvate transaminase: FIU81_10195.
Glycine => L-Serine. 5,10-Methylenetetrahydrofolate + Glycine + H2O <=> Tetrahydrofolate + L-Serine (R00945, EC 2.1.2.1). Catalysed by glycine hydroxymethyltransferase: glyA1 (FIU81_03765).
L-Serine + Glyoxylate <=> Hydroxypyruvate + Glycine (R00588, EC 2.6.1.45). Catalysed by alanine-glyoxylate transaminase / serine-glyoxylate transaminase / serine-pyruvate transaminase: FIU81_10195.
Hydroxypyruvate => D-Glycerate. D-Glycerate + NAD+ <=> Hydroxypyruvate + NADH + H+ (R01388, EC 1.1.1.26, 1.1.1.81). Catalysed by glyoxylate reductase: FIU81_13020; glyoxylate/hydroxypyruvate reductase: ghrA (FIU81_08415).
Hydroxypyruvate => D-Glycerate. D-Glycerate + NADP+ <=> Hydroxypyruvate + NADPH + H+ (R01392, EC 1.1.1.79, 1.1.1.81). Catalysed by glyoxylate/hydroxypyruvate reductase: ghrA.
Glycine => Ammonia. Glycine + Tetrahydrofolate + NAD+ <=> 5,10-Methylenetetrahydrofolate + Ammonia + CO2 + NADH + H+ (R01221, EC 1.4.1.27). Catalysed by glycine cleavage system P protein (glycine dehydrogenase): gcvP (FIU81_12495); dihydrolipoyl dehydrogenase: lpdA (FIU81_09700), lpd3 (FIU81_04025); glycine cleavage system T protein (aminomethyltransferase): gcvT2 (FIU81_12505); glycine cleavage system H protein: gcvH (FIU81_12500).
Formate <=> CO2. Formate + NAD+ <=> H+ + CO2 + NADH (R00519, EC 1.17.1.9). Catalysed by formate dehydrogenase major subunit: FIU81_05040, fdhF (FIU81_15170); formate dehydrogenase iron-sulfur subunit: fdhB1 (FIU81_15175); formate dehydrogenase subunit gamma: fdnI (FIU81_15180); formate dehydrogenase beta subunit: nuoF (FIU81_05035).
Glycolate <=> Glyoxylate. Glycolate + NADP+ <=> Glyoxylate + NADPH + H+ (R00465, EC 1.1.1.79). Catalysed by glyoxylate/hydroxypyruvate reductase: ghrA.
Glycolate => Glyoxylate. Glycolate + Acceptor <=> Glyoxylate + Reduced acceptor (R00476, EC 1.1.99.14). Catalysed by glycolate dehydrogenase FAD-linked subunit: FIU81_02295; glycolate dehydrogenase FAD-binding subunit: FIU81_02300; glycolate dehydrogenase iron-sulfur subunit: lutA.
Glycolate <=> Glyoxylate. Glycolate + NAD+ <=> Glyoxylate + NADH + H+ (R00717, EC 1.1.1.26). Catalysed by glyoxylate reductase: FIU81_13020.
L-Glutamate => L-Glutamine. ATP + L-Glutamate + Ammonia <=> ADP + Orthophosphate + L-Glutamine (R00253, EC 6.3.1.2). Catalysed by glutamine synthetase: glnA (FIU81_06510), puuA (FIU81_11975).
Hydroxypyruvate <=> 2-Hydroxy-3-oxopropanoate (R01394, EC 5.3.1.22). Catalysed by hydroxypyruvate isomerase: ygbM1 (FIU81_02600).
D-Glycerate => 2-Phospho-D-glycerate. D-Glycerate + ATP <=> 2-Phospho-D-glycerate + ADP (R08572, EC 2.7.1.165). Catalysed by glycerate 2-kinase: ttuD (FIU81_05595).
Acetate => Acetyl-CoA. ATP + Acetate + CoA <=> AMP + Diphosphate + Acetyl-CoA (R00235, EC 6.2.1.1). Catalysed by acetyl-CoA synthetase: acsA1 (FIU81_05280), acsA2 (FIU81_06565).
4-Hydroxy-2-oxoglutarate <=> Pyruvate + Glyoxylate (R00470, EC 4.1.3.42). Catalysed by 2-dehydro-3-deoxyphosphogluconate aldolase / (4S)-4-hydroxy-2-oxoglutarate aldolase: eda (FIU81_10395).
N-Formylderivatives => Formate. 10-Formyltetrahydrofolate + H2O <=> Formate + Tetrahydrofolate (R00944, EC 3.5.1.10). Catalysed by formyltetrahydrofolate deformylase: purU (FIU81_06800).
N-Formylderivatives => Formate. L-Formylkynurenine + H2O <=> Formate + L-Kynurenine (R01959, EC 3.5.1.9). Catalysed by arylformamidase: FIU81_02340.

Modules complete in this genome
Ethylmalonyl pathway (M00373)
Propanoyl-CoA metabolism, propanoyl-CoA => succinyl-CoA (M00741)
Glycine cleavage system (M00621)
